KBase model GCF_000025345.1: Pentose phosphate pathway
Organism: Geodermatophilus obscurus DSM 43160
15 reactions and 21 genes.
The model file names no subsystems; reactions are grouped by the subsystem or pathway that their identifiers have in BiGG, VMH, KEGG or MetaCyc, so a group may be only a fragment of its pathway.

- ATP + D-Ribose ⇌ ADP + H+ + ribose-5-phosphate in the cytosol. ATP:D-ribose 5-phosphotransferase (EC 2.7.1.15), encoded by GOBS_RS23650 and GOBS_RS17400.
- ribose-5-phosphate ⇌ D-Ribulose5-phosphate in the cytosol. D-ribose-5-phosphate aldose-ketose-isomerase (EC 5.3.1.6), encoded by GOBS_RS12540 and GOBS_RS07640.
- D-Ribulose5-phosphate ⇌ D-Xylulose5-phosphate in the cytosol. D-Ribulose-5-phosphate 3-epimerase (EC 5.1.3.1), encoded by GOBS_RS15220.
- Glyceraldehyde3-phosphate + Sedoheptulose7-phosphate ⇌ ribose-5-phosphate + D-Xylulose5-phosphate in the cytosol. Sedoheptulose-7-phosphate:D-glyceraldehyde-3-phosphate glycolaldehyde transferase (EC 2.2.1.1), encoded by GOBS_RS10065 or GOBS_RS08465 or GOBS_RS08460.
- ATP + ribose-5-phosphate ⇌ AMP + H+ + PRPP in the cytosol. ATP:D-ribose-5-phosphate diphosphotransferase (EC 2.7.6.1), encoded by GOBS_RS04525.
- ATP + 2-keto-3-deoxygluconate ⇌ ADP + H+ + 2-Keto-3-deoxy-6-phosphogluconate in the cytosol. ATP:2-dehydro-3-deoxy-D-gluconate 6-phosphotransferase (EC 2.7.1.178, 2.7.1.45), encoded by GOBS_RS11930.
- 2-Keto-3-deoxy-6-phosphogluconate ⇌ Pyruvate + Glyceraldehyde3-phosphate in the cytosol. 2-dehydro-3-deoxy-D-gluconate-6-phosphate D-glyceraldehyde-3-phosphate-lyase (EC 4.1.2.-, 4.1.2.14), encoded by GOBS_RS11915.
- Glyceraldehyde3-phosphate + Sedoheptulose7-phosphate ⇌ D-fructose-6-phosphate + D-Erythrose4-phosphate in the cytosol. sedoheptulose-7-phosphate:D-glyceraldehyde-3-phosphate glyceronetransferase (EC 2.2.1.2), encoded by GOBS_RS10060.
- deoxyribose-5-phosphate ⇌ Acetaldehyde + Glyceraldehyde3-phosphate in the cytosol. 2-deoxy-D-ribose-5-phosphate acetaldehyde-lyase (D-glyceraldehyde-3-phosphate-forming) (EC 4.1.2.4), encoded by GOBS_RS21480.
- ADP + H+ + deoxyribose-5-phosphate ⇌ ATP + Thyminose in the cytosol. Deoxyribokinase (EC 2.7.1.15), encoded by GOBS_RS23650 and GOBS_RS17400.
- NADP + beta-D-Glucose 6-phosphate ⇌ NADPH + H+ + 6-phospho-D-glucono-1-5-lactone in the cytosol. beta-D-Glucose-6-phosphate:NADP+ 1-oxoreductase (EC 1.1.1.49), encoded by GOBS_RS10050 and GOBS_RS03900 and GOBS_RS10245 and GOBS_RS14325.
- H2O + 6-phospho-D-glucono-1-5-lactone → H+ + 6-Phospho-D-gluconate in the cytosol. 6-Phospho-D-glucono-1,5-lactone lactonohydrolase (EC 3.1.1.31), encoded by GOBS_RS10040.
- NADP + 6-Phospho-D-gluconate → NADPH + CO2 + D-Ribulose5-phosphate in the cytosol. 6-Phospho-D-gluconate:NADP+ 2-oxidoreductase (decarboxylating) (EC 1.1.1.351, 1.1.1.44), encoded by GOBS_RS00015.
- ATP + GLCN ⇌ ADP + H+ + 6-Phospho-D-gluconate in the cytosol. ATP:D-Gluconate 6-phosphotransferase (EC 2.7.1.12), encoded by GOBS_RS10520.
- H2O + Gluconolactone → H+ + GLCN in the cytosol. D-Glucono-1,5-lactone lactonohydrolase (EC 3.1.1.17), encoded by GOBS_RS04165.

Genes: GOBS_RS11915, GOBS_RS12540, GOBS_RS07640, GOBS_RS23650, GOBS_RS17400, GOBS_RS11930, GOBS_RS15220, GOBS_RS10040, GOBS_RS10060, GOBS_RS21480, GOBS_RS04525, GOBS_RS00015, GOBS_RS10065, GOBS_RS08465, GOBS_RS08460, GOBS_RS10520, GOBS_RS10050, GOBS_RS03900, GOBS_RS10245, GOBS_RS14325, GOBS_RS04165